Nitrogen metabolism in Syntrophus aciditrophicus SB
Subsystem of EMBL GEMs Syntrophus aciditrophicus SB, a genome-scale metabolic model of Syntrophus aciditrophicus SB. It holds 7 reactions and 6 genes.
The model file names no subsystems; reactions are grouped by the subsystem or pathway that their identifiers have in BiGG, VMH, KEGG or MetaCyc, so a group may be only a fragment of its pathway.

1. Agmatine deaminase, EC 3.5.3.12
   Agmatine + H2O => H+ + Ammonium + N-Carbamoylputrescine  (cytosol)
   Genes: WP_011418779.1

2. N-carbamoylputrescine amidohydrolase
   2 H+ + 2 H2O + N-Carbamoylputrescine => Bicarbonate + Ammonium + Putrescine  (cytosol)
   Genes: WP_011418780.1

3. Carbamate kinase, EC 2.7.2.2
   ATP + CO2 + Ammonium <=> ADP + Carbamoyl phosphate + 2 H+  (cytosol)
   Genes: WP_011418343.1

4. Nitrous oxide reductase (nadh), EC 1.7.99.6
   H+ + Nitrous oxide + Nicotinamide adenine dinucleotide - reduced => H2O + Nicotinamide adenine dinucleotide + Nitrogen  (cytosol)
   Genes: WP_011418727.1

5. Nitrite Reductase (Ubiquinole-8, periplasm)
   3 Ubiquinol-8 [cytosol] + 2 H+ [periplasm] + Nitrite [periplasm] => 3 Ubiquinone-8 [cytosol] + 2 H2O [periplasm] + Ammonium [periplasm]

6. Nitrite Reductase (Menaquinole-8, periplasm)
   3 Menaquinol 8 [cytosol] + 2 H+ [periplasm] + Nitrite [periplasm] => 3 Menaquinone 8 [cytosol] + 2 H2O [periplasm] + Ammonium [periplasm]
   Genes: WP_011418725.1 and WP_011418726.1

7. Nitrite reductase (cytochrome) periplasmic
   8 H+ + Nitrite + 6 Periplasmic cytochromes c type - reduced => 2 H2O + Ammonium + 6 Periplasmic cytochromes c type oxidized  (periplasm)
   Genes: WP_011418725.1